One subsystem of AGORA2 Escherichia coli E1520, a genome-scale metabolic model of Escherichia coli E1520, version 2.01: 13 reactions and 15 genes.

1. adenylsuccinate lyase, EC 4.3.2.2
   N6-(1,2-Dicarboxyethyl)-AMP ⇌ AMP + Fumarate  (cytosol)
   Genes: (ERCG_RS17915 or WP_000423742.1) or (WP_000423742.1 or ERCG_RS17915)

2. adenylosuccinate lyase, EC 4.3.2.2
   (S)-2-[5-Amino-1-(5-phospho-D-ribosyl)imidazole-4-carboxamido]succinate ⇌ 5-Amino-1-(5-Phospho-D-ribosyl)imidazole-4-carboxamide + Fumarate  (cytosol)
   Genes: (ERCG_RS17915 or WP_000423742.1) or (ERCG_RS17915 or WP_000423742.1)

3. Phosphoribosylaminoimidazolecarboxamide Formyltransferase, EC 2.1.2.3
   10-Formyltetrahydrofolate + 5-Amino-1-(5-Phospho-D-ribosyl)imidazole-4-carboxamide ⇌ 5-Formamido-1-(5-phospho-D-ribosyl)imidazole-4-carboxamide + 5,6,7,8-Tetrahydrofolate  (cytosol)
   Genes: 656374.3.4772_12.peg

4. IMP Cyclohydrolase, EC 2.1.2.3, 3.5.4.10
   H2O + IMP ⇌ 5-Formamido-1-(5-phospho-D-ribosyl)imidazole-4-carboxamide  (cytosol)
   Genes: 656374.3.4772_12.peg

5. Glutamine Phosphoribosyldiphosphate Amidotransferase, EC 2.4.2.14
   L-glutamine + H2O + 5-Phospho-alpha-D-ribose 1-diphosphate → L-glutamate + Diphosphate + 5-Phospho-beta-D-ribosylamine  (cytosol)
   Genes: 656374.3.2281.peg

6. phosphoribosylglycinamide synthetase, EC 6.3.4.13
   ATP + Glycine + 5-Phospho-beta-D-ribosylamine → ADP + N1-(5-Phospho-D-ribosyl)glycinamide + H+ + phosphate  (cytosol)
   Genes: 656374.3.4773.peg

7. phosphoribosylglycinamide formyltransferase, irreversible, EC 2.1.2.2
   10-Formyltetrahydrofolate + N1-(5-Phospho-D-ribosyl)glycinamide → N2-Formyl-N1-(5-phospho-D-ribosyl)glycinamide + H+ + 5,6,7,8-Tetrahydrofolate  (cytosol)
   Genes: 656374.3.1738_4.peg or 656374.3.2506_3.peg

8. Phosphoribosylformylglycinamidine Synthase, EC 6.3.5.3
   ATP + N2-Formyl-N1-(5-phospho-D-ribosyl)glycinamide + L-glutamine + H2O → ADP + 2-(Formamido)-N1-(5-phospho-D-ribosyl)acetamidine + L-glutamate + H+ + phosphate  (cytosol)
   Genes: 656374.3.2569_5_6.peg or 656374.3.2569_5_6.peg

9. phosphoribosylaminoimidazole synthase, EC 6.3.3.1
   ATP + 2-(Formamido)-N1-(5-phospho-D-ribosyl)acetamidine → ADP + 5-amino-1-(5-phospho-D-ribosyl)imidazole + 2 H+ + phosphate  (cytosol)
   Genes: 656374.3.2505_8.peg

10. Phosphoribosylaminoimidazole carboxylase, EC 4.1.1.21
   5-amino-1-(5-phospho-D-ribosyl)imidazole + ATP + Bicarbonate → 5-amino-1-(5-phospho-D-ribosyl)imidazole-4-carboxylate + ADP + H+ + phosphate  (cytosol)
   Genes: 656374.3.318_9.peg or 656374.3.319_22.peg

11. phosphoribosylaminoimidazolesuccinocarboxamide synthase, EC 6.3.2.6
   5-amino-1-(5-phospho-D-ribosyl)imidazole-4-carboxylate + L-aspartate + ATP → (S)-2-[5-Amino-1-(5-phospho-D-ribosyl)imidazole-4-carboxamido]succinate + ADP + H+ + phosphate  (cytosol)
   Genes: 656374.3.2480_10.peg

12. GAR transformylase-T, EC 2.1.2.-
   ATP + Formate + N1-(5-Phospho-D-ribosyl)glycinamide → ADP + N2-Formyl-N1-(5-phospho-D-ribosyl)glycinamide + H+ + phosphate  (cytosol)
   Genes: ERCG_RS14540 or WP_000173449.1

13. Insosine Kinase, EC 2.7.1.73
   ATP + Inosine → ADP + H+ + IMP  (cytosol)
   Genes: ERCG_RS21260

Genes: ERCG_RS17915, WP_000423742.1, 656374.3.4772_12.peg, 656374.3.318_9.peg, 656374.3.319_22.peg, 656374.3.1738_4.peg, 656374.3.2506_3.peg, ERCG_RS14540, WP_000173449.1, 656374.3.2281.peg, ERCG_RS21260, 656374.3.4773.peg, 656374.3.2505_8.peg, 656374.3.2480_10.peg, 656374.3.2569_5_6.peg

Subsystem: Purine synthesis